modelKMX_galactosidase (edkerk/pcSecYeastSpecies): Transport (part 15 of 103)
Organism: an organism or community that the file does not name
21473 reactions and 269 genes.
The model file names no subsystems; reactions are grouped by the subsystem or pathway that their identifiers have in BiGG, VMH, KEGG or MetaCyc, so a group may be only a fragment of its pathway.

reaction | equation | compartment | EC | gene rule | PMID
KLMA_30545_M9_ER demanosylation_s_ERAD3A_sec_Mns1p_complex | 5 H2O[endoplasmic reticulum] + KLMA_30545_M9_misf_G1 [endoplasmic reticulum] → 5 D-mannose [endoplasmic reticulum] + KLMA_30545_M9_misf_G2 [endoplasmic reticulum] | several | - | - | -
KLMA_30545_M9_ERNG_FL_NG_Htm1p_Pdi1P complex ER demanosylation | 5 H2O[endoplasmic reticulum] + KLMA_30545_M9_misf_G2 [endoplasmic reticulum] → 5 D-mannose [endoplasmic reticulum] + KLMA_30545_M9_misf_G3 [endoplasmic reticulum] | several | - | - | -
KLMA 30545 M9 cycle accumulation sec acc kar2p complex | 100 H2O[endoplasmic reticulum] + 100 ATP [endoplasmic reticulum] + KLMA_30545_M9_misf2 [endoplasmic reticulum] → 100 H+[endoplasmic reticulum] + 100 phosphate [endoplasmic reticulum] + 100 ADP [endoplasmic reticulum] + KLMA_30545_M9_misfolding_acc [endoplasmic reticulum] | several | - | - | -
KLMA 30583 ERAD misfold sec Kar2p complex | 15 H2O[endoplasmic reticulum] + 15 ATP [endoplasmic reticulum] + KLMA_30583 [endoplasmic reticulum] → 15 H+[endoplasmic reticulum] + 15 phosphate [endoplasmic reticulum] + 15 ADP [endoplasmic reticulum] + KLMA_30583_misf [endoplasmic reticulum] | several | - | - | -
KLMA 30583 cycle accumulation sec acc kar2p complex | 150 H2O[endoplasmic reticulum] + 150 ATP [endoplasmic reticulum] + KLMA_30583_misf2 [endoplasmic reticulum] → 150 H+[endoplasmic reticulum] + 150 phosphate [endoplasmic reticulum] + 150 ADP [endoplasmic reticulum] + KLMA_30583_misfolding_acc [endoplasmic reticulum] | several | - | - | -
KLMA_30583_COPII_TransM_ERGL1B_sec_Sec12p_Sar1p_Sec23p_Sec24p_Bet1p_Bos1p_complex Pre budding complex forming for soluble proteins | H2O[endoplasmic reticulum] + GTP [endoplasmic reticulum] + KLMA_30583 [endoplasmic reticulum] → H+[endoplasmic reticulum] + GDP [endoplasmic reticulum] + phosphate [endoplasmic reticulum] + KLMA_30583_COP_coated [endoplasmic reticulum] | several | - | - | -
KLMA_30583_COPII_common_ERGLA_Sec12p_Sar1p_Sec23p_Sec24p_Erv29p COPII formation | KLMA_30583_COP_coated [endoplasmic reticulum] → KLMA 30583 COP coated [cytoplasm] | several | - | - | -
KLMA_30583_COPII_common_ERGLA_Ypt1p_Uso1p_bug1p_Bet3p_Bet5p_Trs20p_Trs23p_Trs31p_Trs33p COPII fusion | H2O [cytoplasm] + GTP [cytoplasm] + KLMA 30583 COP coated [cytoplasm] → H+ [cytoplasm] + phosphate [cytoplasm] + GDP [cytoplasm] + KLMA_30583[Golgi] [Golgi] | several | - | - | -
KLMA 30595 ERAD misfold sec Kar2p complex | 17 H2O[endoplasmic reticulum] + 17 ATP [endoplasmic reticulum] + KLMA_30595 [endoplasmic reticulum] → 17 H+[endoplasmic reticulum] + 17 phosphate [endoplasmic reticulum] + 17 ADP [endoplasmic reticulum] + KLMA_30595_misf [endoplasmic reticulum] | several | - | - | -
KLMA 30595 cycle accumulation sec acc kar2p complex | 170 H2O[endoplasmic reticulum] + 170 ATP [endoplasmic reticulum] + KLMA_30595_misf2 [endoplasmic reticulum] → 170 H+[endoplasmic reticulum] + 170 phosphate [endoplasmic reticulum] + 170 ADP [endoplasmic reticulum] + KLMA_30595_misfolding_acc [endoplasmic reticulum] | several | - | - | -
KLMA_30595_COPII_TransM_ERGL1B_sec_Sec12p_Sar1p_Sec23p_Sec24p_Bet1p_Bos1p_complex Pre budding complex forming for soluble proteins | H2O[endoplasmic reticulum] + GTP [endoplasmic reticulum] + KLMA_30595 [endoplasmic reticulum] → H+[endoplasmic reticulum] + GDP [endoplasmic reticulum] + phosphate [endoplasmic reticulum] + KLMA_30595_COP_coated [endoplasmic reticulum] | several | - | - | -
KLMA_30595_COPII_common_ERGLA_Sec12p_Sar1p_Sec23p_Sec24p_Erv29p COPII formation | KLMA_30595_COP_coated [endoplasmic reticulum] → KLMA 30595 COP coated [cytoplasm] | several | - | - | -
KLMA_30595_COPII_common_ERGLA_Ypt1p_Uso1p_bug1p_Bet3p_Bet5p_Trs20p_Trs23p_Trs31p_Trs33p COPII fusion | H2O [cytoplasm] + GTP [cytoplasm] + KLMA 30595 COP coated [cytoplasm] → H+ [cytoplasm] + phosphate [cytoplasm] + GDP [cytoplasm] + KLMA_30595[Golgi] [Golgi] | several | - | - | -
KLMA 30601 ERAD misfold sec Kar2p complex | 14 H2O[endoplasmic reticulum] + 14 ATP [endoplasmic reticulum] + KLMA_30601 [endoplasmic reticulum] → 14 H+[endoplasmic reticulum] + 14 phosphate [endoplasmic reticulum] + 14 ADP [endoplasmic reticulum] + KLMA_30601_misf [endoplasmic reticulum] | several | - | - | -
KLMA 30601 cycle accumulation sec acc kar2p complex | 140 H2O[endoplasmic reticulum] + 140 ATP [endoplasmic reticulum] + KLMA_30601_misf2 [endoplasmic reticulum] → 140 H+[endoplasmic reticulum] + 140 phosphate [endoplasmic reticulum] + 140 ADP [endoplasmic reticulum] + KLMA_30601_misfolding_acc [endoplasmic reticulum] | several | - | - | -
KLMA_30601_COPII_TransM_ERGL1B_sec_Sec12p_Sar1p_Sec23p_Sec24p_Bet1p_Bos1p_complex Pre budding complex forming for soluble proteins | H2O[endoplasmic reticulum] + GTP [endoplasmic reticulum] + KLMA_30601 [endoplasmic reticulum] → H+[endoplasmic reticulum] + GDP [endoplasmic reticulum] + phosphate [endoplasmic reticulum] + KLMA_30601_COP_coated [endoplasmic reticulum] | several | - | - | -
KLMA_30601_COPII_common_ERGLA_Sec12p_Sar1p_Sec23p_Sec24p_Erv29p COPII formation | KLMA_30601_COP_coated [endoplasmic reticulum] → KLMA 30601 COP coated [cytoplasm] | several | - | - | -
KLMA_30601_COPII_common_ERGLA_Ypt1p_Uso1p_bug1p_Bet3p_Bet5p_Trs20p_Trs23p_Trs31p_Trs33p COPII fusion | H2O [cytoplasm] + GTP [cytoplasm] + KLMA 30601 COP coated [cytoplasm] → H+ [cytoplasm] + phosphate [cytoplasm] + GDP [cytoplasm] + KLMA_30601[Golgi] [Golgi] | several | - | - | -
KLMA 30607 ERAD misfold sec Kar2p complex | 17 H2O[endoplasmic reticulum] + 17 ATP [endoplasmic reticulum] + KLMA_30607 [endoplasmic reticulum] → 17 H+[endoplasmic reticulum] + 17 phosphate [endoplasmic reticulum] + 17 ADP [endoplasmic reticulum] + KLMA_30607_misf [endoplasmic reticulum] | several | - | - | -
KLMA 30607 cycle accumulation sec acc kar2p complex | 170 H2O[endoplasmic reticulum] + 170 ATP [endoplasmic reticulum] + KLMA_30607_misf2 [endoplasmic reticulum] → 170 H+[endoplasmic reticulum] + 170 phosphate [endoplasmic reticulum] + 170 ADP [endoplasmic reticulum] + KLMA_30607_misfolding_acc [endoplasmic reticulum] | several | - | - | -
KLMA_30607_COPII_TransM_ERGL1B_sec_Sec12p_Sar1p_Sec23p_Sec24p_Bet1p_Bos1p_complex Pre budding complex forming for soluble proteins | H2O[endoplasmic reticulum] + GTP [endoplasmic reticulum] + KLMA_30607 [endoplasmic reticulum] → H+[endoplasmic reticulum] + GDP [endoplasmic reticulum] + phosphate [endoplasmic reticulum] + KLMA_30607_COP_coated [endoplasmic reticulum] | several | - | - | -
KLMA_30607_COPII_common_ERGLA_Sec12p_Sar1p_Sec23p_Sec24p_Erv29p COPII formation | KLMA_30607_COP_coated [endoplasmic reticulum] → KLMA 30607 COP coated [cytoplasm] | several | - | - | -
KLMA_30607_COPII_common_ERGLA_Ypt1p_Uso1p_bug1p_Bet3p_Bet5p_Trs20p_Trs23p_Trs31p_Trs33p COPII fusion | H2O [cytoplasm] + GTP [cytoplasm] + KLMA 30607 COP coated [cytoplasm] → H+ [cytoplasm] + phosphate [cytoplasm] + GDP [cytoplasm] + KLMA_30607[Golgi] [Golgi] | several | - | - | -
KLMA_30617_ERNG_FLI_NG_Cwh41p_complex ER Glycan trimming I | 2 H2O[endoplasmic reticulum] + KLMA_30617_G3M9 [endoplasmic reticulum] → 2 D-glucose[endoplasmic reticulum] + KLMA_30617_G2M9 [endoplasmic reticulum] | several | - | - | -
KLMA_30617_ERNG_FLII_NG_Rot2p_complex ER Glycan trimming II | 2 H2O[endoplasmic reticulum] + KLMA_30617_G2M9 [endoplasmic reticulum] → 2 D-glucose[endoplasmic reticulum] + KLMA_30617_G1M9 [endoplasmic reticulum] | several | - | - | -
KLMA_30617_ERNG_FLIII_NG_Rot2p_complex ER Glycan trimming III | 2 H2O[endoplasmic reticulum] + KLMA_30617_G1M9 [endoplasmic reticulum] → 2 D-glucose[endoplasmic reticulum] + KLMA_30617_M9 [endoplasmic reticulum] | several | - | - | -
KLMA_30617_ERNG_FLIV_NG_Mns1p_complex ER demanosylation I | 2 H2O[endoplasmic reticulum] + KLMA_30617_M9 [endoplasmic reticulum] → 2 D-mannose [endoplasmic reticulum] + KLMA_30617_M8 [endoplasmic reticulum] | several | - | - | -
KLMA_30617_M8_COPII_TransM_ERGL1B_sec_Sec12p_Sar1p_Sec23p_Sec24p_Bet1p_Bos1p_complex Pre budding complex forming for soluble proteins | H2O[endoplasmic reticulum] + GTP [endoplasmic reticulum] + KLMA_30617_M8 [endoplasmic reticulum] → H+[endoplasmic reticulum] + GDP [endoplasmic reticulum] + phosphate [endoplasmic reticulum] + KLMA_30617_M8_COP_coated [endoplasmic reticulum] | several | - | - | -
KLMA_30617_M8_COPII_common_ERGLA_Sec12p_Sar1p_Sec23p_Sec24p_Erv29p COPII formation | KLMA_30617_M8_COP_coated [endoplasmic reticulum] → KLMA 30617 M8 COP coated [cytoplasm] | several | - | - | -
KLMA_30617_M8_COPII_common_ERGLA_Ypt1p_Uso1p_bug1p_Bet3p_Bet5p_Trs20p_Trs23p_Trs31p_Trs33p COPII fusion | H2O [cytoplasm] + GTP [cytoplasm] + KLMA 30617 M8 COP coated [cytoplasm] → H+ [cytoplasm] + phosphate [cytoplasm] + GDP [cytoplasm] + KLMA 30617 M8[Golgi] [Golgi] | several | - | - | -
KLMA 30617 M9 ERAD misfold sec Kar2p complex | 10 H2O[endoplasmic reticulum] + 10 ATP [endoplasmic reticulum] + KLMA_30617_M9 [endoplasmic reticulum] → 10 H+[endoplasmic reticulum] + 10 phosphate [endoplasmic reticulum] + 10 ADP [endoplasmic reticulum] + KLMA_30617_M9_misf [endoplasmic reticulum] | several | - | - | -
KLMA_80337_GPI_GPI transfer using sugar and lipid dispatched from misfolded GPI protein_GPIR_complex | 6-O-2-O-alpha-D-mannosyl-(1-2)-{alpha-D-mannosyl-2-O-((2-aminoethyl)phosphoryl)-(1-2)-alpha-D-mannosyl-(1-6)-2-O-((2-aminoethyl)phosphoryl)-alpha-D-mannosyl-(1-4)-alpha-D-glucosaminyl}-O-inositol-P-ceramide C (C26) [endoplasmic reticulum] + KLMA_80337 [endoplasmic reticulum] → H2O[endoplasmic reticulum] + KLMA_80337_GPI_G6 [endoplasmic reticulum] | several | - | - | -
KLMA 80337 GPI G6 ERAD misfold sec Kar2p complex | 2 H2O[endoplasmic reticulum] + 2 ATP [endoplasmic reticulum] + KLMA_80337_GPI_G6 [endoplasmic reticulum] → 2 H+[endoplasmic reticulum] + 2 phosphate [endoplasmic reticulum] + 2 ADP [endoplasmic reticulum] + KLMA_80337_GPI_G6_misf [endoplasmic reticulum] | several | - | - | -
KLMA_80337_GPI_G6_COPII_GPI_ERGL1C_sec_Sec12p_Sar1p_Sec23p_Sec24p_Emp24p_Erp1p_Erp2p_Erv25p_Bos1p_Bet1p_complex Pre budding complex forming for GPI-anchored proteins | H2O[endoplasmic reticulum] + GTP [endoplasmic reticulum] + KLMA_80337_GPI_G6 [endoplasmic reticulum] → H+[endoplasmic reticulum] + GDP [endoplasmic reticulum] + phosphate [endoplasmic reticulum] + KLMA_80337_GPI_G6_GPI_G1_COP [endoplasmic reticulum] | several | - | - | -
KLMA_80337_GPI_G6_COPII_GPI_ERGLB_Sec13p_Sec31p_Sec16p_Sed4p_Sec5p_Sec17p COPII formation | KLMA_80337_GPI_G6_GPI_G1_COP [endoplasmic reticulum] → KLMA 80337 GPI G6 GPI G2 COP [cytoplasm] | several | - | - | -
KLMA_80337_GPI_G6_COPII_GPI_ERGLB_Ypt1p_Uso1p_bug1p_Bet3p_Bet5p_Trs20p_Trs23p_Trs31p_Trs33p COPII fusion | H2O [cytoplasm] + GTP [cytoplasm] + KLMA 80337 GPI G6 GPI G2 COP [cytoplasm] → H+ [cytoplasm] + phosphate [cytoplasm] + GDP [cytoplasm] + KLMA 80337 GPI G6[Golgi] [Golgi] | several | - | - | -
KLMA_30617_M9_ER demanosylation_s_ERAD3A_sec_Mns1p_complex | 2 H2O[endoplasmic reticulum] + KLMA_30617_M9_misf_G1 [endoplasmic reticulum] → 2 D-mannose [endoplasmic reticulum] + KLMA_30617_M9_misf_G2 [endoplasmic reticulum] | several | - | - | -
KLMA_30617_M9_ERNG_FL_NG_Htm1p_Pdi1P complex ER demanosylation | 2 H2O[endoplasmic reticulum] + KLMA_30617_M9_misf_G2 [endoplasmic reticulum] → 2 D-mannose [endoplasmic reticulum] + KLMA_30617_M9_misf_G3 [endoplasmic reticulum] | several | - | - | -
KLMA 30617 M9 cycle accumulation sec acc kar2p complex | 100 H2O[endoplasmic reticulum] + 100 ATP [endoplasmic reticulum] + KLMA_30617_M9_misf2 [endoplasmic reticulum] → 100 H+[endoplasmic reticulum] + 100 phosphate [endoplasmic reticulum] + 100 ADP [endoplasmic reticulum] + KLMA_30617_M9_misfolding_acc [endoplasmic reticulum] | several | - | - | -
KLMA 30728 ERAD misfold sec Kar2p complex | 14 H2O[endoplasmic reticulum] + 14 ATP [endoplasmic reticulum] + KLMA_30728 [endoplasmic reticulum] → 14 H+[endoplasmic reticulum] + 14 phosphate [endoplasmic reticulum] + 14 ADP [endoplasmic reticulum] + KLMA_30728_misf [endoplasmic reticulum] | several | - | - | -
KLMA 30728 cycle accumulation sec acc kar2p complex | 140 H2O[endoplasmic reticulum] + 140 ATP [endoplasmic reticulum] + KLMA_30728_misf2 [endoplasmic reticulum] → 140 H+[endoplasmic reticulum] + 140 phosphate [endoplasmic reticulum] + 140 ADP [endoplasmic reticulum] + KLMA_30728_misfolding_acc [endoplasmic reticulum] | several | - | - | -
KLMA_30728_COPII_TransM_ERGL1B_sec_Sec12p_Sar1p_Sec23p_Sec24p_Bet1p_Bos1p_complex Pre budding complex forming for soluble proteins | H2O[endoplasmic reticulum] + GTP [endoplasmic reticulum] + KLMA_30728 [endoplasmic reticulum] → H+[endoplasmic reticulum] + GDP [endoplasmic reticulum] + phosphate [endoplasmic reticulum] + KLMA_30728_COP_coated [endoplasmic reticulum] | several | - | - | -
KLMA_30728_COPII_common_ERGLA_Sec12p_Sar1p_Sec23p_Sec24p_Erv29p COPII formation | KLMA_30728_COP_coated [endoplasmic reticulum] → KLMA 30728 COP coated [cytoplasm] | several | - | - | -
KLMA_30728_COPII_common_ERGLA_Ypt1p_Uso1p_bug1p_Bet3p_Bet5p_Trs20p_Trs23p_Trs31p_Trs33p COPII fusion | H2O [cytoplasm] + GTP [cytoplasm] + KLMA 30728 COP coated [cytoplasm] → H+ [cytoplasm] + phosphate [cytoplasm] + GDP [cytoplasm] + KLMA_30728[Golgi] [Golgi] | several | - | - | -
KLMA_40003_GPI_removal of the unsaturated acyl chain at the sn-2 position of diacylglycerol to form lyso-GPI_Per1p | H2O[endoplasmic reticulum] + KLMA_40003_GPI_G2 [endoplasmic reticulum] → oleate [endoplasmic reticulum] + KLMA_40003_GPI_G3 [endoplasmic reticulum] | several | - | - | -
KLMA_40003_GPI_C26 saturated acyl chain is transferred to the sn-2 position_Gup1p | hexacosanoyl-CoA [endoplasmic reticulum] + KLMA_40003_GPI_G3 [endoplasmic reticulum] → H+[endoplasmic reticulum] + coenzyme A[endoplasmic reticulum] + KLMA_40003_GPI_G4 [endoplasmic reticulum] | several | - | - | -
KLMA_40003_GPI_the lipid moiety is further changed to ceramide consisting of PHS with a hydroxy-C26 fatty acid_Cwh43p_Gpi7p_Mcd4p_complex | ceramide-3(C26) [endoplasmic reticulum] + KLMA_40003_GPI_G4 [endoplasmic reticulum] → 1,2-diacyl-sn-glycerol[endoplasmic reticulum] + KLMA_40003_GPI_G5 [endoplasmic reticulum] | several | - | - | -
KLMA_40003_GPI_removes a PEtN on the second mannose_Ted1p | H2O[endoplasmic reticulum] + KLMA_40003_GPI_G5 [endoplasmic reticulum] → O-phosphoethanolamine [endoplasmic reticulum] + KLMA_40003_GPI_G6 [endoplasmic reticulum] | several | - | - | -
KLMA_40003_GPI_G6_OG_M1_M9_ER demanosylation_s_ERAD3A_sec_Mns1p_complex | 11 H2O[endoplasmic reticulum] + KLMA_40003_GPI_G6_OG_M1_M9_misf_G1 [endoplasmic reticulum] → 11 D-mannose [endoplasmic reticulum] + KLMA_40003_GPI_G6_OG_M1_M9_misf_G2 [endoplasmic reticulum] | several | - | - | -
KLMA_40003_GPI_G6_OG_M1_M9_ERNG_FL_NG_Htm1p_Pdi1P complex ER demanosylation | 11 H2O[endoplasmic reticulum] + KLMA_40003_GPI_G6_OG_M1_M9_misf_G2 [endoplasmic reticulum] → 11 D-mannose [endoplasmic reticulum] + KLMA_40003_GPI_G6_OG_M1_M9_misf_G3 [endoplasmic reticulum] | several | - | - | -
KLMA 40003 GPI G6 OG M1 M9 GPImisfoldII | H2O[endoplasmic reticulum] + KLMA_40003_GPI_G6_OG_M1_M9_misf_G3 [endoplasmic reticulum] → 6-O-2-O-alpha-D-mannosyl-(1-2)-{alpha-D-mannosyl-2-O-((2-aminoethyl)phosphoryl)-(1-2)-alpha-D-mannosyl-(1-6)-2-O-((2-aminoethyl)phosphoryl)-alpha-D-mannosyl-(1-4)-alpha-D-glucosaminyl}-O-inositol-P-ceramide C (C26) [endoplasmic reticulum] + KLMA_40003_GPI_G6_OG_M1_M9_misf_G4 [endoplasmic reticulum] | several | - | - | -
KLMA_50394_GPI_GPI transfer using sugar and lipid dispatched from misfolded GPI protein_GPIR_complex | 6-O-2-O-alpha-D-mannosyl-(1-2)-{alpha-D-mannosyl-2-O-((2-aminoethyl)phosphoryl)-(1-2)-alpha-D-mannosyl-(1-6)-2-O-((2-aminoethyl)phosphoryl)-alpha-D-mannosyl-(1-4)-alpha-D-glucosaminyl}-O-inositol-P-ceramide C (C26) [endoplasmic reticulum] + KLMA_50394 [endoplasmic reticulum] → H2O[endoplasmic reticulum] + KLMA_50394_GPI_G6 [endoplasmic reticulum] | several | - | - | -
KLMA_50394_GPI_G6_ERNG_NG_OSTC_complex ER N-glycosylation | Glucose(3)Mannose(9)GlucoseNAc(2)-PP-dolichol [endoplasmic reticulum] + KLMA_50394_GPI_G6 [endoplasmic reticulum] → dolichyl phosphate[endoplasmic reticulum] + KLMA_50394_GPI_G6_G3M9 [endoplasmic reticulum] | several | - | - | -
KLMA_50394_GPI_G6_ERNG_FLI_NG_Cwh41p_complex ER Glycan trimming I | H2O[endoplasmic reticulum] + KLMA_50394_GPI_G6_G3M9 [endoplasmic reticulum] → D-glucose[endoplasmic reticulum] + KLMA_50394_GPI_G6_G2M9 [endoplasmic reticulum] | several | - | - | -
KLMA_50394_GPI_G6_ERNG_FLII_NG_Rot2p_complex ER Glycan trimming II | H2O[endoplasmic reticulum] + KLMA_50394_GPI_G6_G2M9 [endoplasmic reticulum] → D-glucose[endoplasmic reticulum] + KLMA_50394_GPI_G6_G1M9 [endoplasmic reticulum] | several | - | - | -
KLMA_50394_GPI_G6_ERNG_FLIII_NG_Rot2p_complex ER Glycan trimming III | H2O[endoplasmic reticulum] + KLMA_50394_GPI_G6_G1M9 [endoplasmic reticulum] → D-glucose[endoplasmic reticulum] + KLMA_50394_GPI_G6_M9 [endoplasmic reticulum] | several | - | - | -
KLMA_50394_GPI_G6_ERNG_FLIV_NG_Mns1p_complex ER demanosylation I | H2O[endoplasmic reticulum] + KLMA_50394_GPI_G6_M9 [endoplasmic reticulum] → D-mannose [endoplasmic reticulum] + KLMA_50394_GPI_G6_M8 [endoplasmic reticulum] | several | - | - | -
KLMA_50394_GPI_G6_M8_COPII_GPI_ERGL1C_sec_Sec12p_Sar1p_Sec23p_Sec24p_Emp24p_Erp1p_Erp2p_Erv25p_Bos1p_Bet1p_complex Pre budding complex forming for GPI-anchored proteins | H2O[endoplasmic reticulum] + GTP [endoplasmic reticulum] + KLMA_50394_GPI_G6_M8 [endoplasmic reticulum] → H+[endoplasmic reticulum] + GDP [endoplasmic reticulum] + phosphate [endoplasmic reticulum] + KLMA_50394_GPI_G6_M8_GPI_G1_COP [endoplasmic reticulum] | several | - | - | -
KLMA_50394_GPI_G6_M8_COPII_GPI_ERGLB_Sec13p_Sec31p_Sec16p_Sed4p_Sec5p_Sec17p COPII formation | KLMA_50394_GPI_G6_M8_GPI_G1_COP [endoplasmic reticulum] → KLMA 50394 GPI G6 M8 GPI G2 COP [cytoplasm] | several | - | - | -
KLMA_50394_GPI_G6_M8_COPII_GPI_ERGLB_Ypt1p_Uso1p_bug1p_Bet3p_Bet5p_Trs20p_Trs23p_Trs31p_Trs33p COPII fusion | H2O [cytoplasm] + GTP [cytoplasm] + KLMA 50394 GPI G6 M8 GPI G2 COP [cytoplasm] → H+ [cytoplasm] + phosphate [cytoplasm] + GDP [cytoplasm] + KLMA 50394 GPI G6 M8[Golgi] [Golgi] | several | - | - | -
KLMA 50394 GPI G6 M9 ERAD misfold sec Kar2p complex | 4 H2O[endoplasmic reticulum] + 4 ATP [endoplasmic reticulum] + KLMA_50394_GPI_G6_M9 [endoplasmic reticulum] → 4 H+[endoplasmic reticulum] + 4 phosphate [endoplasmic reticulum] + 4 ADP [endoplasmic reticulum] + KLMA_50394_GPI_G6_M9_misf [endoplasmic reticulum] | several | - | - | -
KLMA 40003 GPI G6 OG M1 M9 cycle accumulation sec acc kar2p complex | 120 H2O[endoplasmic reticulum] + 120 ATP [endoplasmic reticulum] + KLMA_40003_GPI_G6_OG_M1_M9_misf2 [endoplasmic reticulum] → 120 H+[endoplasmic reticulum] + 120 phosphate [endoplasmic reticulum] + 120 ADP [endoplasmic reticulum] + KLMA_40003_GPI_G6_OG_M1_M9_misfolding_acc [endoplasmic reticulum] | several | - | - | -
KLMA 40006 ERAD misfold sec Kar2p complex | 13 H2O[endoplasmic reticulum] + 13 ATP [endoplasmic reticulum] + KLMA_40006 [endoplasmic reticulum] → 13 H+[endoplasmic reticulum] + 13 phosphate [endoplasmic reticulum] + 13 ADP [endoplasmic reticulum] + KLMA_40006_misf [endoplasmic reticulum] | several | - | - | -
KLMA 40006 cycle accumulation sec acc kar2p complex | 130 H2O[endoplasmic reticulum] + 130 ATP [endoplasmic reticulum] + KLMA_40006_misf2 [endoplasmic reticulum] → 130 H+[endoplasmic reticulum] + 130 phosphate [endoplasmic reticulum] + 130 ADP [endoplasmic reticulum] + KLMA_40006_misfolding_acc [endoplasmic reticulum] | several | - | - | -
KLMA_40006_COPII_TransM_ERGL1B_sec_Sec12p_Sar1p_Sec23p_Sec24p_Bet1p_Bos1p_complex Pre budding complex forming for soluble proteins | H2O[endoplasmic reticulum] + GTP [endoplasmic reticulum] + KLMA_40006 [endoplasmic reticulum] → H+[endoplasmic reticulum] + GDP [endoplasmic reticulum] + phosphate [endoplasmic reticulum] + KLMA_40006_COP_coated [endoplasmic reticulum] | several | - | - | -
KLMA_40006_COPII_common_ERGLA_Sec12p_Sar1p_Sec23p_Sec24p_Erv29p COPII formation | KLMA_40006_COP_coated [endoplasmic reticulum] → KLMA 40006 COP coated [cytoplasm] | several | - | - | -
KLMA_40006_COPII_common_ERGLA_Ypt1p_Uso1p_bug1p_Bet3p_Bet5p_Trs20p_Trs23p_Trs31p_Trs33p COPII fusion | H2O [cytoplasm] + GTP [cytoplasm] + KLMA 40006 COP coated [cytoplasm] → H+ [cytoplasm] + phosphate [cytoplasm] + GDP [cytoplasm] + KLMA_40006[Golgi] [Golgi] | several | - | - | -
KLMA_40009_ERNG_FLI_NG_Cwh41p_complex ER Glycan trimming I | 2 H2O[endoplasmic reticulum] + KLMA_40009_G3M9 [endoplasmic reticulum] → 2 D-glucose[endoplasmic reticulum] + KLMA_40009_G2M9 [endoplasmic reticulum] | several | - | - | -
KLMA_40009_ERNG_FLII_NG_Rot2p_complex ER Glycan trimming II | 2 H2O[endoplasmic reticulum] + KLMA_40009_G2M9 [endoplasmic reticulum] → 2 D-glucose[endoplasmic reticulum] + KLMA_40009_G1M9 [endoplasmic reticulum] | several | - | - | -
KLMA_40009_ERNG_FLIII_NG_Rot2p_complex ER Glycan trimming III | 2 H2O[endoplasmic reticulum] + KLMA_40009_G1M9 [endoplasmic reticulum] → 2 D-glucose[endoplasmic reticulum] + KLMA_40009_M9 [endoplasmic reticulum] | several | - | - | -
KLMA_40009_ERNG_FLIV_NG_Mns1p_complex ER demanosylation I | 2 H2O[endoplasmic reticulum] + KLMA_40009_M9 [endoplasmic reticulum] → 2 D-mannose [endoplasmic reticulum] + KLMA_40009_M8 [endoplasmic reticulum] | several | - | - | -
KLMA_40009_M8_COPII_TransM_ERGL1B_sec_Sec12p_Sar1p_Sec23p_Sec24p_Bet1p_Bos1p_complex Pre budding complex forming for soluble proteins | H2O[endoplasmic reticulum] + GTP [endoplasmic reticulum] + KLMA_40009_M8 [endoplasmic reticulum] → H+[endoplasmic reticulum] + GDP [endoplasmic reticulum] + phosphate [endoplasmic reticulum] + KLMA_40009_M8_COP_coated [endoplasmic reticulum] | several | - | - | -
KLMA_40009_M8_COPII_common_ERGLA_Sec12p_Sar1p_Sec23p_Sec24p_Erv29p COPII formation | KLMA_40009_M8_COP_coated [endoplasmic reticulum] → KLMA 40009 M8 COP coated [cytoplasm] | several | - | - | -
KLMA_40009_M8_COPII_common_ERGLA_Ypt1p_Uso1p_bug1p_Bet3p_Bet5p_Trs20p_Trs23p_Trs31p_Trs33p COPII fusion | H2O [cytoplasm] + GTP [cytoplasm] + KLMA 40009 M8 COP coated [cytoplasm] → H+ [cytoplasm] + phosphate [cytoplasm] + GDP [cytoplasm] + KLMA 40009 M8[Golgi] [Golgi] | several | - | - | -
KLMA 40009 M9 ERAD misfold sec Kar2p complex | 17 H2O[endoplasmic reticulum] + 17 ATP [endoplasmic reticulum] + KLMA_40009_M9 [endoplasmic reticulum] → 17 H+[endoplasmic reticulum] + 17 phosphate [endoplasmic reticulum] + 17 ADP [endoplasmic reticulum] + KLMA_40009_M9_misf [endoplasmic reticulum] | several | - | - | -
KLMA_40009_M9_ER demanosylation_s_ERAD3A_sec_Mns1p_complex | 2 H2O[endoplasmic reticulum] + KLMA_40009_M9_misf_G1 [endoplasmic reticulum] → 2 D-mannose [endoplasmic reticulum] + KLMA_40009_M9_misf_G2 [endoplasmic reticulum] | several | - | - | -
KLMA_40009_M9_ERNG_FL_NG_Htm1p_Pdi1P complex ER demanosylation | 2 H2O[endoplasmic reticulum] + KLMA_40009_M9_misf_G2 [endoplasmic reticulum] → 2 D-mannose [endoplasmic reticulum] + KLMA_40009_M9_misf_G3 [endoplasmic reticulum] | several | - | - | -
KLMA 40009 M9 cycle accumulation sec acc kar2p complex | 170 H2O[endoplasmic reticulum] + 170 ATP [endoplasmic reticulum] + KLMA_40009_M9_misf2 [endoplasmic reticulum] → 170 H+[endoplasmic reticulum] + 170 phosphate [endoplasmic reticulum] + 170 ADP [endoplasmic reticulum] + KLMA_40009_M9_misfolding_acc [endoplasmic reticulum] | several | - | - | -
KLMA_40019_ERNG_FLI_NG_Cwh41p_complex ER Glycan trimming I | 6 H2O[endoplasmic reticulum] + KLMA_40019_G3M9 [endoplasmic reticulum] → 6 D-glucose[endoplasmic reticulum] + KLMA_40019_G2M9 [endoplasmic reticulum] | several | - | - | -
KLMA_40019_ERNG_FLII_NG_Rot2p_complex ER Glycan trimming II | 6 H2O[endoplasmic reticulum] + KLMA_40019_G2M9 [endoplasmic reticulum] → 6 D-glucose[endoplasmic reticulum] + KLMA_40019_G1M9 [endoplasmic reticulum] | several | - | - | -
KLMA_40019_ERNG_FLIII_NG_Rot2p_complex ER Glycan trimming III | 6 H2O[endoplasmic reticulum] + KLMA_40019_G1M9 [endoplasmic reticulum] → 6 D-glucose[endoplasmic reticulum] + KLMA_40019_M9 [endoplasmic reticulum] | several | - | - | -
KLMA_40019_ERNG_FLIV_NG_Mns1p_complex ER demanosylation I | 6 H2O[endoplasmic reticulum] + KLMA_40019_M9 [endoplasmic reticulum] → 6 D-mannose [endoplasmic reticulum] + KLMA_40019_M8 [endoplasmic reticulum] | several | - | - | -
KLMA_40019_M8_COPII_TransM_ERGL1B_sec_Sec12p_Sar1p_Sec23p_Sec24p_Bet1p_Bos1p_complex Pre budding complex forming for soluble proteins | H2O[endoplasmic reticulum] + GTP [endoplasmic reticulum] + KLMA_40019_M8 [endoplasmic reticulum] → H+[endoplasmic reticulum] + GDP [endoplasmic reticulum] + phosphate [endoplasmic reticulum] + KLMA_40019_M8_COP_coated [endoplasmic reticulum] | several | - | - | -
KLMA_40019_M8_COPII_common_ERGLA_Sec12p_Sar1p_Sec23p_Sec24p_Erv29p COPII formation | KLMA_40019_M8_COP_coated [endoplasmic reticulum] → KLMA 40019 M8 COP coated [cytoplasm] | several | - | - | -
KLMA_40019_M8_COPII_common_ERGLA_Ypt1p_Uso1p_bug1p_Bet3p_Bet5p_Trs20p_Trs23p_Trs31p_Trs33p COPII fusion | H2O [cytoplasm] + GTP [cytoplasm] + KLMA 40019 M8 COP coated [cytoplasm] → H+ [cytoplasm] + phosphate [cytoplasm] + GDP [cytoplasm] + KLMA 40019 M8[Golgi] [Golgi] | several | - | - | -
KLMA 40019 M9 ERAD misfold sec Kar2p complex | 14 H2O[endoplasmic reticulum] + 14 ATP [endoplasmic reticulum] + KLMA_40019_M9 [endoplasmic reticulum] → 14 H+[endoplasmic reticulum] + 14 phosphate [endoplasmic reticulum] + 14 ADP [endoplasmic reticulum] + KLMA_40019_M9_misf [endoplasmic reticulum] | several | - | - | -
KLMA_40019_M9_ER demanosylation_s_ERAD3A_sec_Mns1p_complex | 6 H2O[endoplasmic reticulum] + KLMA_40019_M9_misf_G1 [endoplasmic reticulum] → 6 D-mannose [endoplasmic reticulum] + KLMA_40019_M9_misf_G2 [endoplasmic reticulum] | several | - | - | -
KLMA_40019_M9_ERNG_FL_NG_Htm1p_Pdi1P complex ER demanosylation | 6 H2O[endoplasmic reticulum] + KLMA_40019_M9_misf_G2 [endoplasmic reticulum] → 6 D-mannose [endoplasmic reticulum] + KLMA_40019_M9_misf_G3 [endoplasmic reticulum] | several | - | - | -
KLMA 40019 M9 cycle accumulation sec acc kar2p complex | 140 H2O[endoplasmic reticulum] + 140 ATP [endoplasmic reticulum] + KLMA_40019_M9_misf2 [endoplasmic reticulum] → 140 H+[endoplasmic reticulum] + 140 phosphate [endoplasmic reticulum] + 140 ADP [endoplasmic reticulum] + KLMA_40019_M9_misfolding_acc [endoplasmic reticulum] | several | - | - | -
KLMA_40070_GPI_removal of the unsaturated acyl chain at the sn-2 position of diacylglycerol to form lyso-GPI_Per1p | H2O[endoplasmic reticulum] + KLMA_40070_GPI_G2 [endoplasmic reticulum] → oleate [endoplasmic reticulum] + KLMA_40070_GPI_G3 [endoplasmic reticulum] | several | - | - | -
KLMA_40070_GPI_C26 saturated acyl chain is transferred to the sn-2 position_Gup1p | hexacosanoyl-CoA [endoplasmic reticulum] + KLMA_40070_GPI_G3 [endoplasmic reticulum] → H+[endoplasmic reticulum] + coenzyme A[endoplasmic reticulum] + KLMA_40070_GPI_G4 [endoplasmic reticulum] | several | - | - | -
KLMA_40070_GPI_the lipid moiety is further changed to ceramide consisting of PHS with a hydroxy-C26 fatty acid_Cwh43p_Gpi7p_Mcd4p_complex | ceramide-3(C26) [endoplasmic reticulum] + KLMA_40070_GPI_G4 [endoplasmic reticulum] → 1,2-diacyl-sn-glycerol[endoplasmic reticulum] + KLMA_40070_GPI_G5 [endoplasmic reticulum] | several | - | - | -
KLMA_40070_GPI_removes a PEtN on the second mannose_Ted1p | H2O[endoplasmic reticulum] + KLMA_40070_GPI_G5 [endoplasmic reticulum] → O-phosphoethanolamine [endoplasmic reticulum] + KLMA_40070_GPI_G6 [endoplasmic reticulum] | several | - | - | -
KLMA_40070_GPI_G6_M9_ER demanosylation_s_ERAD3A_sec_Mns1p_complex | 4 H2O[endoplasmic reticulum] + KLMA_40070_GPI_G6_M9_misf_G1 [endoplasmic reticulum] → 4 D-mannose [endoplasmic reticulum] + KLMA_40070_GPI_G6_M9_misf_G2 [endoplasmic reticulum] | several | - | - | -
KLMA_40070_GPI_G6_M9_ERNG_FL_NG_Htm1p_Pdi1P complex ER demanosylation | 4 H2O[endoplasmic reticulum] + KLMA_40070_GPI_G6_M9_misf_G2 [endoplasmic reticulum] → 4 D-mannose [endoplasmic reticulum] + KLMA_40070_GPI_G6_M9_misf_G3 [endoplasmic reticulum] | several | - | - | -
KLMA 40070 GPI G6 M9 GPImisfoldII | H2O[endoplasmic reticulum] + KLMA_40070_GPI_G6_M9_misf_G3 [endoplasmic reticulum] → 6-O-2-O-alpha-D-mannosyl-(1-2)-{alpha-D-mannosyl-2-O-((2-aminoethyl)phosphoryl)-(1-2)-alpha-D-mannosyl-(1-6)-2-O-((2-aminoethyl)phosphoryl)-alpha-D-mannosyl-(1-4)-alpha-D-glucosaminyl}-O-inositol-P-ceramide C (C26) [endoplasmic reticulum] + KLMA_40070_GPI_G6_M9_misf_G4 [endoplasmic reticulum] | several | - | - | -
KLMA_80362_GPI_GPI transfer using sugar and lipid dispatched from misfolded GPI protein_GPIR_complex | 6-O-2-O-alpha-D-mannosyl-(1-2)-{alpha-D-mannosyl-2-O-((2-aminoethyl)phosphoryl)-(1-2)-alpha-D-mannosyl-(1-6)-2-O-((2-aminoethyl)phosphoryl)-alpha-D-mannosyl-(1-4)-alpha-D-glucosaminyl}-O-inositol-P-ceramide C (C26) [endoplasmic reticulum] + KLMA_80362 [endoplasmic reticulum] → H2O[endoplasmic reticulum] + KLMA_80362_GPI_G6 [endoplasmic reticulum] | several | - | - | -
KLMA 80362 GPI G6 ERAD misfold sec Kar2p complex | 6 H2O[endoplasmic reticulum] + 6 ATP [endoplasmic reticulum] + KLMA_80362_GPI_G6 [endoplasmic reticulum] → 6 H+[endoplasmic reticulum] + 6 phosphate [endoplasmic reticulum] + 6 ADP [endoplasmic reticulum] + KLMA_80362_GPI_G6_misf [endoplasmic reticulum] | several | - | - | -
KLMA_80362_GPI_G6_COPII_GPI_ERGL1C_sec_Sec12p_Sar1p_Sec23p_Sec24p_Emp24p_Erp1p_Erp2p_Erv25p_Bos1p_Bet1p_complex Pre budding complex forming for GPI-anchored proteins | H2O[endoplasmic reticulum] + GTP [endoplasmic reticulum] + KLMA_80362_GPI_G6 [endoplasmic reticulum] → H+[endoplasmic reticulum] + GDP [endoplasmic reticulum] + phosphate [endoplasmic reticulum] + KLMA_80362_GPI_G6_GPI_G1_COP [endoplasmic reticulum] | several | - | - | -
KLMA_80362_GPI_G6_COPII_GPI_ERGLB_Sec13p_Sec31p_Sec16p_Sed4p_Sec5p_Sec17p COPII formation | KLMA_80362_GPI_G6_GPI_G1_COP [endoplasmic reticulum] → KLMA 80362 GPI G6 GPI G2 COP [cytoplasm] | several | - | - | -
KLMA_80362_GPI_G6_COPII_GPI_ERGLB_Ypt1p_Uso1p_bug1p_Bet3p_Bet5p_Trs20p_Trs23p_Trs31p_Trs33p COPII fusion | H2O [cytoplasm] + GTP [cytoplasm] + KLMA 80362 GPI G6 GPI G2 COP [cytoplasm] → H+ [cytoplasm] + phosphate [cytoplasm] + GDP [cytoplasm] + KLMA 80362 GPI G6[Golgi] [Golgi] | several | - | - | -
KLMA 40070 GPI G6 M9 cycle accumulation sec acc kar2p complex | 120 H2O[endoplasmic reticulum] + 120 ATP [endoplasmic reticulum] + KLMA_40070_GPI_G6_M9_misf2 [endoplasmic reticulum] → 120 H+[endoplasmic reticulum] + 120 phosphate [endoplasmic reticulum] + 120 ADP [endoplasmic reticulum] + KLMA_40070_GPI_G6_M9_misfolding_acc [endoplasmic reticulum] | several | - | - | -
KLMA_40084_ERNG_FLI_NG_Cwh41p_complex ER Glycan trimming I | 4 H2O[endoplasmic reticulum] + KLMA_40084_G3M9 [endoplasmic reticulum] → 4 D-glucose[endoplasmic reticulum] + KLMA_40084_G2M9 [endoplasmic reticulum] | several | - | - | -
KLMA_40084_ERNG_FLII_NG_Rot2p_complex ER Glycan trimming II | 4 H2O[endoplasmic reticulum] + KLMA_40084_G2M9 [endoplasmic reticulum] → 4 D-glucose[endoplasmic reticulum] + KLMA_40084_G1M9 [endoplasmic reticulum] | several | - | - | -
KLMA_40084_ERNG_FLIII_NG_Rot2p_complex ER Glycan trimming III | 4 H2O[endoplasmic reticulum] + KLMA_40084_G1M9 [endoplasmic reticulum] → 4 D-glucose[endoplasmic reticulum] + KLMA_40084_M9 [endoplasmic reticulum] | several | - | - | -
KLMA_40084_ERNG_FLIV_NG_Mns1p_complex ER demanosylation I | 4 H2O[endoplasmic reticulum] + KLMA_40084_M9 [endoplasmic reticulum] → 4 D-mannose [endoplasmic reticulum] + KLMA_40084_M8 [endoplasmic reticulum] | several | - | - | -
KLMA_40084_M8_COPII_TransM_ERGL1B_sec_Sec12p_Sar1p_Sec23p_Sec24p_Bet1p_Bos1p_complex Pre budding complex forming for soluble proteins | H2O[endoplasmic reticulum] + GTP [endoplasmic reticulum] + KLMA_40084_M8 [endoplasmic reticulum] → H+[endoplasmic reticulum] + GDP [endoplasmic reticulum] + phosphate [endoplasmic reticulum] + KLMA_40084_M8_COP_coated [endoplasmic reticulum] | several | - | - | -
KLMA_40084_M8_COPII_common_ERGLA_Sec12p_Sar1p_Sec23p_Sec24p_Erv29p COPII formation | KLMA_40084_M8_COP_coated [endoplasmic reticulum] → KLMA 40084 M8 COP coated [cytoplasm] | several | - | - | -
KLMA_40084_M8_COPII_common_ERGLA_Ypt1p_Uso1p_bug1p_Bet3p_Bet5p_Trs20p_Trs23p_Trs31p_Trs33p COPII fusion | H2O [cytoplasm] + GTP [cytoplasm] + KLMA 40084 M8 COP coated [cytoplasm] → H+ [cytoplasm] + phosphate [cytoplasm] + GDP [cytoplasm] + KLMA 40084 M8[Golgi] [Golgi] | several | - | - | -
KLMA 40084 M9 ERAD misfold sec Kar2p complex | 14 H2O[endoplasmic reticulum] + 14 ATP [endoplasmic reticulum] + KLMA_40084_M9 [endoplasmic reticulum] → 14 H+[endoplasmic reticulum] + 14 phosphate [endoplasmic reticulum] + 14 ADP [endoplasmic reticulum] + KLMA_40084_M9_misf [endoplasmic reticulum] | several | - | - | -
KLMA_40084_M9_ER demanosylation_s_ERAD3A_sec_Mns1p_complex | 4 H2O[endoplasmic reticulum] + KLMA_40084_M9_misf_G1 [endoplasmic reticulum] → 4 D-mannose [endoplasmic reticulum] + KLMA_40084_M9_misf_G2 [endoplasmic reticulum] | several | - | - | -
KLMA_40084_M9_ERNG_FL_NG_Htm1p_Pdi1P complex ER demanosylation | 4 H2O[endoplasmic reticulum] + KLMA_40084_M9_misf_G2 [endoplasmic reticulum] → 4 D-mannose [endoplasmic reticulum] + KLMA_40084_M9_misf_G3 [endoplasmic reticulum] | several | - | - | -
KLMA 40084 M9 cycle accumulation sec acc kar2p complex | 140 H2O[endoplasmic reticulum] + 140 ATP [endoplasmic reticulum] + KLMA_40084_M9_misf2 [endoplasmic reticulum] → 140 H+[endoplasmic reticulum] + 140 phosphate [endoplasmic reticulum] + 140 ADP [endoplasmic reticulum] + KLMA_40084_M9_misfolding_acc [endoplasmic reticulum] | several | - | - | -
KLMA_40087_OG_M1_ERNG_FLI_NG_Cwh41p_complex ER Glycan trimming I | H2O[endoplasmic reticulum] + KLMA_40087_OG_M1_G3M9 [endoplasmic reticulum] → D-glucose[endoplasmic reticulum] + KLMA_40087_OG_M1_G2M9 [endoplasmic reticulum] | several | - | - | -
KLMA_40087_OG_M1_ERNG_FLII_NG_Rot2p_complex ER Glycan trimming II | H2O[endoplasmic reticulum] + KLMA_40087_OG_M1_G2M9 [endoplasmic reticulum] → D-glucose[endoplasmic reticulum] + KLMA_40087_OG_M1_G1M9 [endoplasmic reticulum] | several | - | - | -
KLMA_40087_OG_M1_ERNG_FLIII_NG_Rot2p_complex ER Glycan trimming III | H2O[endoplasmic reticulum] + KLMA_40087_OG_M1_G1M9 [endoplasmic reticulum] → D-glucose[endoplasmic reticulum] + KLMA_40087_OG_M1_M9 [endoplasmic reticulum] | several | - | - | -
KLMA_40087_OG_M1_ERNG_FLIV_NG_Mns1p_complex ER demanosylation I | H2O[endoplasmic reticulum] + KLMA_40087_OG_M1_M9 [endoplasmic reticulum] → D-mannose [endoplasmic reticulum] + KLMA_40087_OG_M1_M8 [endoplasmic reticulum] | several | - | - | -
KLMA_40087_OG_M1_M8_COPII_TransM_ERGL1B_sec_Sec12p_Sar1p_Sec23p_Sec24p_Bet1p_Bos1p_complex Pre budding complex forming for soluble proteins | H2O[endoplasmic reticulum] + GTP [endoplasmic reticulum] + KLMA_40087_OG_M1_M8 [endoplasmic reticulum] → H+[endoplasmic reticulum] + GDP [endoplasmic reticulum] + phosphate [endoplasmic reticulum] + KLMA_40087_OG_M1_M8_COP_coated [endoplasmic reticulum] | several | - | - | -
KLMA_40087_OG_M1_M8_COPII_common_ERGLA_Sec12p_Sar1p_Sec23p_Sec24p_Erv29p COPII formation | KLMA_40087_OG_M1_M8_COP_coated [endoplasmic reticulum] → KLMA 40087 OG M1 M8 COP coated [cytoplasm] | several | - | - | -
KLMA_40087_OG_M1_M8_COPII_common_ERGLA_Ypt1p_Uso1p_bug1p_Bet3p_Bet5p_Trs20p_Trs23p_Trs31p_Trs33p COPII fusion | H2O [cytoplasm] + GTP [cytoplasm] + KLMA 40087 OG M1 M8 COP coated [cytoplasm] → H+ [cytoplasm] + phosphate [cytoplasm] + GDP [cytoplasm] + KLMA 40087 OG M1 M8[Golgi] [Golgi] | several | - | - | -
KLMA 40087 OG M1 M9 ERAD misfold sec Kar2p complex | 15 H2O[endoplasmic reticulum] + 15 ATP [endoplasmic reticulum] + KLMA_40087_OG_M1_M9 [endoplasmic reticulum] → 15 H+[endoplasmic reticulum] + 15 phosphate [endoplasmic reticulum] + 15 ADP [endoplasmic reticulum] + KLMA_40087_OG_M1_M9_misf [endoplasmic reticulum] | several | - | - | -
KLMA_40087_OG_M1_M9_ER demanosylation_s_ERAD3A_sec_Mns1p_complex | H2O[endoplasmic reticulum] + KLMA_40087_OG_M1_M9_misf_G1 [endoplasmic reticulum] → D-mannose [endoplasmic reticulum] + KLMA_40087_OG_M1_M9_misf_G2 [endoplasmic reticulum] | several | - | - | -
KLMA_40087_OG_M1_M9_ERNG_FL_NG_Htm1p_Pdi1P complex ER demanosylation | H2O[endoplasmic reticulum] + KLMA_40087_OG_M1_M9_misf_G2 [endoplasmic reticulum] → D-mannose [endoplasmic reticulum] + KLMA_40087_OG_M1_M9_misf_G3 [endoplasmic reticulum] | several | - | - | -
KLMA 40087 OG M1 M9 cycle accumulation sec acc kar2p complex | 150 H2O[endoplasmic reticulum] + 150 ATP [endoplasmic reticulum] + KLMA_40087_OG_M1_M9_misf2 [endoplasmic reticulum] → 150 H+[endoplasmic reticulum] + 150 phosphate [endoplasmic reticulum] + 150 ADP [endoplasmic reticulum] + KLMA_40087_OG_M1_M9_misfolding_acc [endoplasmic reticulum] | several | - | - | -
KLMA 40096 ERAD misfold sec Kar2p complex | 14 H2O[endoplasmic reticulum] + 14 ATP [endoplasmic reticulum] + KLMA_40096 [endoplasmic reticulum] → 14 H+[endoplasmic reticulum] + 14 phosphate [endoplasmic reticulum] + 14 ADP [endoplasmic reticulum] + KLMA_40096_misf [endoplasmic reticulum] | several | - | - | -
KLMA 40096 cycle accumulation sec acc kar2p complex | 140 H2O[endoplasmic reticulum] + 140 ATP [endoplasmic reticulum] + KLMA_40096_misf2 [endoplasmic reticulum] → 140 H+[endoplasmic reticulum] + 140 phosphate [endoplasmic reticulum] + 140 ADP [endoplasmic reticulum] + KLMA_40096_misfolding_acc [endoplasmic reticulum] | several | - | - | -
KLMA_40096_COPII_TransM_ERGL1B_sec_Sec12p_Sar1p_Sec23p_Sec24p_Bet1p_Bos1p_complex Pre budding complex forming for soluble proteins | H2O[endoplasmic reticulum] + GTP [endoplasmic reticulum] + KLMA_40096 [endoplasmic reticulum] → H+[endoplasmic reticulum] + GDP [endoplasmic reticulum] + phosphate [endoplasmic reticulum] + KLMA_40096_COP_coated [endoplasmic reticulum] | several | - | - | -